Phosphatidylethanolamine Biosynthesis PE(20:3(8Z,11Z,14Z)/18:3(9Z,12Z,15Z)) (SMP0015529, PW016401)

Organism: Homo sapiens
Category: Metabolite Pathway / Metabolic

Reactions:
1. PC(20:3(8Z,11Z,14Z)/18:3(9Z,12Z,15Z)) + L-Serine => PS(20:3(8Z,11Z,14Z)/18:3(9Z,12Z,15Z)) + Choline; enzyme: Phosphatidylserine synthase 1 (PTDSS1); EC 2.7.8.-
2. PS(20:3(8Z,11Z,14Z)/18:3(9Z,12Z,15Z)) => Carbon dioxide + PE(20:3(8Z,11Z,14Z)/18:3(9Z,12Z,15Z)); enzyme: Phosphatidylserine decarboxylase proenzyme (PISD)
3. Ethanolamine + Adenosine triphosphate => Adenosine diphosphate + Hydrogen Ion + O-Phosphoethanolamine; enzyme: Choline kinase alpha (CHKA); EC 2.7.1.82
4. Cytidine triphosphate + O-Phosphoethanolamine => CDP-Ethanolamine + Pyrophosphate; enzyme: Ethanolamine-phosphate cytidylyltransferase (PCYT2); EC 2.7.7.14
5. DG(20:3(8Z,11Z,14Z)/18:3(9Z,12Z,15Z)/0:0) + CDP-Ethanolamine => Cytidine monophosphate + PE(20:3(8Z,11Z,14Z)/18:3(9Z,12Z,15Z)); enzyme: Choline/ethanolaminephosphotransferase 1 (CEPT1)

Linked pathways:
Phosphatidylcholine Biosynthesis via PC(20:3(8Z,11Z,14Z)/18:3(9Z,12Z,15Z))

Proteins:
Phosphatidylserine synthase 1 (PTDSS1, P48651); Phosphatidylserine decarboxylase proenzyme (PISD, Q9UG56); Ethanolamine-phosphate cytidylyltransferase (PCYT2, Q99447); Choline/ethanolaminephosphotransferase 1 (CEPT1, Q9Y6K0); Choline kinase alpha (CHKA, P35790)

Metabolites:
Adenosine diphosphate; Adenosine triphosphate; CDP-Ethanolamine; Carbon dioxide; Choline; Cytidine monophosphate; Cytidine triphosphate; DG(20:3(8Z,11Z,14Z)/18:3(9Z,12Z,15Z)/0:0); Ethanolamine; Hydrogen Ion; L-Serine; O-Phosphoethanolamine; PC(20:3(8Z,11Z,14Z)/18:3(9Z,12Z,15Z)); PE(20:3(8Z,11Z,14Z)/18:3(9Z,12Z,15Z)); PS(20:3(8Z,11Z,14Z)/18:3(9Z,12Z,15Z)); Pyrophosphate

Description:
Phosphatidylethanolamines (PE) are a class of phospholipids that incorporate a phosphoric acid headgroup into a diacylglycerol backbone. They are the second most abundant phospholipid in eukaryotic cell membranes, and contrary to phosphatidylcholine, it is concentrated with phosphatidylserine in the cell membrane's inner leaflet. In Homo sapiens, there exist two phosphatidylethanolamine biosynthesis pathways. In the visualization, all enzymes that are dark green in colour are membrane-localized. The first pathway synthesizes phosphatidylethanolamine from ethanolamine via the Kennedy pathway. First, the cytosol-localized enzyme choline/ethanolamine kinase catalyzes the conversion of choline into phosphocholine. Second, choline-phosphate cytidylyltransferase, localized to the endoplasmic reticulum membrane, catalyzes the conversion of phosphocholine to CDP-choline. Last, choline/ethanolaminephosphotransferase catalyzes phosphatidylcholine biosynthesis from CDP-choline. It requires either magnesium or manganese ions as cofactors. Phosphatidylethanolamine is also synthesized from phosphatidylserine at the mitochondrial inner membrane by phosphatidylserine decarboxylase. Phosphatidylserine, itself, is synthesized using a base-exchange reaction with phosphatidylcholine. This reaction is catalyzed by phosphatidylserine synthase which is located in the endoplasmic reticulum membrane.

References:
PMID 22791820, PMID 10893425, PMID 19915674, PMID 1618328, PMID 16554811, PMID 15489334, PMID 9083101, PMID 14702039